One subsystem of 1341656.4 (emmamglass/PATHGENN), a genome-scale metabolic model of Francisella tularensis subsp. tularensis str. SCHU S4 substr. NR-28534: 7 reactions and 10 genes.
The model file names no subsystems; reactions are grouped by the subsystem or pathway that their identifiers have in BiGG, VMH, KEGG or MetaCyc, so a group may be only a fragment of its pathway.
The model names genes by KEGG entries, such as fph:Fphi_1598. These are probably homologs, not this organism's own genes.

1. Indolepyruvate Decarboxylase, EC 4.1.1.43, 4.1.1.74
   Indolepyruvate + H+ ⇌ CO2 + Indoleacetaldehyde  (cytosol)
   Genes: ftu:FTT_1744c or fph:Fphi_1598

2. Indole-3-acetaldehyde:NAD+ oxidoreductase, EC 1.2.1.3
   H2O + NAD + Indoleacetaldehyde ⇌ Indoleacetate + NADH + 2 H+  (cytosol)
   Genes: ftu:FTT_0552

3. 5-Hydroxyindoleacetaldehyde:NAD+ oxidoreductase, EC 1.2.1.3
   5-Hydroxyindoleacetaldehyde + H2O + NAD ⇌ 5-Hydroxyindoleacetate + NADH + 2 H+  (cytosol)
   Genes: ftu:FTT_0552

4. Hydorogen-peroxide:hydrogen-peroxide oxidoreductase, EC 1.11.1.21, 1.11.1.6
   2 3-Hydroxyanthranilate + 4 O2 → 2 O2- + Cinnavalininate + 2 H2O2 + 2 H+  (cytosol)
   Genes: ftq:RO31_2027 or ftu:FTT_0721c or ftq:RO31_2026

5. 2-Oxoadipate Dehydrogenase Complex, EC 1.2.4.2, 1.8.1.4, 2.3.1.61
   2-Oxoadipate + NAD + CoA ⇌ Glutaryl-CoA + NADH + CO2  (cytosol)
   Genes: ftu:FTT_0076

6. Indole Acetamide Hydrolase, EC 3.5.1.4
   Indole-3-acetamide + H2O → NH3 + Indoleacetate  (cytosol)
   Genes: lagg:B0E33_10030 or vei:Veis_0353

7. 2-Aminomuconate Aminohydrolase, EC 3.5.99.5
   o-Aminomuconate + H2O → 4-Oxalocrotonate + NH3  (cytosol)
   Genes: mmai:sS8_3505

Subsystem: Tryptophan metabolism